AGORA2 Escherichia coli KTE172: Vitamin B6 metabolism
Organism: Escherichia coli KTE172
14 reactions and 13 genes.

1. Erythrose 4-phosphate dehydrogenase (E4PD), EC 1.2.1.72
   D-Erythrose 4-phosphate + H2O + NAD+ <-> 4-Phospho-D-erythronate + 2 H+ + NADH  (cytosol)
   Genes: 1279005.3.442.peg
   MetaNetX MNXR1822

2. Erythronate 4-phosphate (4per) dehydrogenase (PERD), EC 1.1.1.290
   4-Phospho-D-erythronate + NAD+ <-> H+ + NADH + 2-Oxo-3-hydroxy-4-phosphobutanoate  (cytosol)
   Genes: 1279005.3.1550_3.peg
   MetaNetX MNXR4160

3. O-Phospho-4-hydroxy-L-threonine:2-oxoglutarate aminotransferase (OHPBAT), EC 2.6.1.52
   L-glutamate + 2-Oxo-3-hydroxy-4-phosphobutanoate <-> 2-Oxoglutarate + O-Phospho-4-hydroxy-L-threonine  (cytosol)
   Genes: 1279005.3.4844.peg
   MetaNetX MNXR32039

4. 4-Hydroxy-L-threonine synthase (4HTHRS), EC 4.2.3.1
   H2O + O-Phospho-4-hydroxy-L-threonine -> 4-Hydroxy-L-threonine + phosphate  (cytosol)
   Genes: G434_RS06070
   MetaNetX MNXR239

5. NAD-dependent threonine 4-phosphate dehydrogenase (PHTHRDH), EC 1.1.1.262
   NAD+ + O-Phospho-4-hydroxy-L-threonine <-> 2-Amino-3-oxo-4-phosphonooxybutyrate + H+ + NADH  (cytosol)
   Genes: 1279005.3.3885_6.peg
   MetaNetX MNXR85368

6. pyridoxine 5-phosphate synthase (PDX5PSYN), EC 2.6.99.2
   3-Amino-2-oxopropyl phosphate + 1-deoxy-D-xylulose 5-phosphate -> 2 H2O + H+ + Pyridoxine 5-phosphate + phosphate  (cytosol)
   Genes: 1279005.3.1776.peg
   MetaNetX MNXR8716

7. Pyridoxine 5-Phosphate Oxidase (PDX5PO), EC 1.4.3.5
   O2 + Pyridoxine 5-phosphate -> Hydrogen peroxide + Pyridoxal 5-phosphate  (cytosol)
   Genes: 1279005.3.704.peg
   MetaNetX MNXR4138

8. Pyridoxal 5-Phosphate Phosphatase (PYDXPP), EC 3.1.3.74
   H2O + Pyridoxal 5-phosphate -> phosphate + Pyridoxal  (cytosol)
   Genes: 1279005.3.4689_16.peg
   Rhea 20536; KEGG R00173; MetaNetX MNXR103368

9. Pyridoxal Kinase (PYDXK), EC 2.7.1.35
   ATP + Pyridoxal -> ADP + H+ + Pyridoxal 5-phosphate  (cytosol)
   Genes: 1279005.3.1629_11.peg or 1279005.3.702_11.peg
   Rhea 10227; KEGG R00174; MetaNetX MNXR103361

10. pyridoxine 5-phosphate oxidase (anaerboic (PDX5PO2), EC 1.4.3.5
   NAD+ + Pyridoxine 5-phosphate -> H+ + NADH + Pyridoxal 5-phosphate  (cytosol)

11. Pyridoxine biosynthesis glutamine amidotransferase (PLPS), EC 2.4.2.-
   Glyceraldehyde 3-phosphate + L-glutamine + D-ribulose 5-phosphate(2-) -> L-glutamate + 3 H2O + H+ + phosphate + Pyridoxal 5-phosphate  (cytosol)
   MetaNetX MNXR79873

12. Pyridoxamine Kinase (PYDAMK), EC 2.7.1.35
   ATP + Pyridoxamine -> ADP + H+ + Pyridoxamine 5-phosphate  (cytosol)
   Genes: G434_RS16425 or G434_RS20920
   Rhea 25107; KEGG R02493; MetaNetX MNXR103357

13. Pyridoxamine 5-Phosphate Oxidase (PYAM5POr), EC 1.4.3.5
   H2O + O2 + Pyridoxamine 5-phosphate -> Hydrogen peroxide + Ammonium + Pyridoxal 5-phosphate  (cytosol)
   Genes: G434_RS20910
   MetaNetX MNXR84084

14. Pyridoxine Kinase (PYDXNK), EC 2.7.1.35
   ATP + Pyridoxine -> ADP + H+ + Pyridoxine 5-phosphate  (cytosol)
   Genes: G434_RS16425 or G434_RS20920
   Rhea 25111; KEGG R01909; MetaNetX MNXR103362